Skeletal Muscle ['T1(81365)'] (ACabbia/tissueModels-distance): Methionine and cysteine metabolism
Organism: an organism or community that the file does not name
6 reactions and 12 genes.
The model file names no subsystems; reactions are grouped by the subsystem or pathway that their identifiers have in BiGG, VMH, KEGG or MetaCyc, so a group may be only a fragment of its pathway.

- S-adenosyl-L-homocysteine + H2O ⇌ adenosine + L-homocysteine in the cytoplasm. adenosylhomocysteinase, encoded by HGNC:343 or HGNC:344.
- 3-mercaptolactic acid + NAD(1-) ⇌ H+ + 3-mercaptopyruvate + NADH(2-) in the cytoplasm. 3-Mercaptolactate:NAD+ oxidoreductase, encoded by HGNC:21481 or HGNC:28335 or HGNC:30866 or (HGNC:6535 and HGNC:6541) or HGNC:6535 or HGNC:6541 or HGNC:6544.
- H2O + dioxygen + hydrogensulfite → hydrogen peroxide + sulfate in the mitochondrion. Sulfite:oxygen oxidoreductase Sulfur metabolism EC:1.8.3.1, encoded by HGNC:11460.
- hydrosulfide + H+ + L-serine → L-cysteine + H2O in the cytoplasm. L-Serine hydro-lyase (adding homocysteine) Glycine, serine and threonine metabolism EC:4.2.1.22, encoded by HGNC:1550.
- 2 L-cysteine + NADP(3-) ⇌ L-cystine + H+ + NADPH(4-) in the cytoplasm. NADPH:CoA-glutathione oxidoreductase EC:1.8.1.9 (EC 1.8.1.10), encoded by HGNC:12437 or HGNC:18155.
- L-cysteine + 3 H+ + sulfate ⇌ H2O + S-sulfo-L-cysteine in the cytoplasm. Formation of sulfocysteine, no gene assigned.